Fatty Acid Metabolism in an organism or community that the file does not name
Subsystem of 1252_or_mb1_mdr_rdr_dp_mb2_lib_bz_fix (JorgeAEP/JorgeEspejel_MasterThesis), a genome-scale metabolic model of an organism or community that the file does not name. It holds 134 reactions and 8 genes.
The model file names no subsystems; reactions are grouped by the subsystem or pathway that their identifiers have in BiGG, VMH, KEGG or MetaCyc, so a group may be only a fragment of its pathway.

1. Acyl CoA dehydrogenase  acyl CoA dehydrogenase  oleicyl CoA   C181d9 (ACOAD26f)
   FAD + Octadecenoyl-CoA (n-C18:1CoA) <=> FADH2 + Trans cis octadeca 2 9 dienoyl CoA  (cytosol)

2. 3 hydroxyacyl CoA dehydratase  3 hydroxy  9Z  octadecenyl CoA (ECOAH29)
   S 3 hydroxy 9Z octadecenyl CoA <=> H2O + Trans cis octadeca 2 9 dienoyl CoA  (cytosol)
   Genes: JKJOLH_02374

3. 3 hydroxyacyl CoA dehydratase  3 hydroxy  11Z  octadecenyl CoA (ECOAH25)
   3 hydroxy 11Z octadecenyl CoA <=> H2O + Trans cis octadeca 2 11 dienoyl CoA  (cytosol)
   Genes: JKJOLH_02374

4. Acyl CoA dehydrogenase  vaccenyl CoA (ACOAD22f)
   FAD + Vaccenyl coenzyme A <=> FADH2 + Trans cis octadeca 2 11 dienoyl CoA  (cytosol)

5. 3 hydroxyacyl CoA dehydratase  3 hydroxy  9Z  hexadecenyl CoA (ECOAH26)
   S 3 hydroxy 9Z hexadecenyl CoA <=> H2O + (E)-hexadec-2-enoyl-CoA  (cytosol)
   Genes: JKJOLH_02374

6. Acyl CoA dehydrogenase  cis hexadec 9 enoyl CoA (ACOAD23f)
   FAD + Hexadecenoyl-CoA (n-C16:1CoA) <=> FADH2 + (E)-hexadec-2-enoyl-CoA  (cytosol)

7. 3 hydroxyacyl CoA dehydratase  3 hydroxy  7Z  tetradecenyl CoA (ECOAH27)
   S 3 hydroxy 7Z tetradecenyl CoA <=> H2O + Trans cis tetradeca 2 7 dienoyl CoA  (cytosol)
   Genes: JKJOLH_02374

8. Acyl CoA dehydrogenase  cis tetradec 7 enoyl CoA (ACOAD24f)
   FAD + Tetradecenoyl-CoA (n-C14:1CoA) <=> FADH2 + Trans cis tetradeca 2 7 dienoyl CoA  (cytosol)

9. 3 hydroxyacyl CoA dehydratase  3 hydroxy  5Z  dodedecenyl CoA (ECOAH28)
   S 3 hydroxy 5Z dodedecenyl CoA <=> Trans cis dodedeca 2 5 dienoyl CoA + H2O  (cytosol)
   Genes: JKJOLH_02374

10. Acyl CoA dehydrogenase  cis dodedec 5 enoyl CoA  C121d5 (ACOAD25f)
   FAD + Cis dodedec 5 enoyl CoA <=> FADH2 + Trans cis dodedeca 2 5 dienoyl CoA  (cytosol)

11. 3 hydroxyacyl CoA dehydratase  3 hydroxy  7Z  hexadecenyl CoA (ECOAH30)
   S 3 hydroxy 7Z hexadecenyl CoA <=> H2O + Trans cis hexadeca 2 7 dienoyl CoA  (cytosol)
   Genes: JKJOLH_02374

12. Acyl CoA dehydrogenase  cis hexadec 7 enoyl CoA (ACOAD27f)
   FAD + Cis hexadec 7 enoyl CoA <=> FADH2 + Trans cis hexadeca 2 7 dienoyl CoA  (cytosol)

13. 3 hydroxyacyl CoA dehydratase  3 hydroxy  5Z  tetradecenyl CoA (ECOAH31)
   3-hydroxy-(5Z)-dodecenoyl-CoA <=> H2O + Trans cis tetradeca 2 5 dienoyl CoA  (cytosol)
   Genes: JKJOLH_02374

14. Acyl CoA dehydrogenase  cis tetradec 5 enoyl CoA (ACOAD28f)
   FAD + Cis tetradec 5 enoyl CoATetradecenoyl CoA n C141d5CoA <=> FADH2 + Trans cis tetradeca 2 5 dienoyl CoA  (cytosol)

15. 3 hydroxyacyl CoA dehydratase  3 hydroxy  6Z  octadecenyl CoA (ECOAH32)
   S 3 hydroxy 6Z octadecenyl CoA <=> H2O + Trans cis octadeca 2 6 dienoyl CoA  (cytosol)
   Genes: JKJOLH_02374

16. Acyl CoA dehydrogenase  petroselenyl CoA (ACOAD29f)
   FAD + Petroselenic coenzyme A <=> FADH2 + Trans cis octadeca 2 6 dienoyl CoA  (cytosol)

17. 3 hydroxyacyl CoA dehydratase  3 hydroxy  4Z  hexadecenyl CoA (ECOAH33)
   S 3 hydroxy 4Z hexadecenyl CoA <=> H2O + Trans cis hexadeca 2 4 dienoyl CoA  (cytosol)
   Genes: JKJOLH_02374

18. Acyl CoA dehydrogenase  cis hexadec 4 enoyl CoA (ACOAD30f)
   FAD + Cis hexadec 4 enoyl CoA <=> FADH2 + Trans cis hexadeca 2 4 dienoyl CoA  (cytosol)

19. 3 hydroxyacyl CoA dehydratase  3 hydroxy  9Z 12Z  octadec dienyl CoA (ECOAH34)
   S 3 hydroxy 9Z 12Z octadecedienyl CoA <=> H2O + Trans cis cis octadeca 2 9 12 trienoyl CoA  (cytosol)
   Genes: JKJOLH_02374

20. Acyl CoA dehydrogenase  linoleic coenzyme A (ACOAD31f)
   FAD + Linoleic coenzyme A <=> FADH2 + Trans cis cis octadeca 2 9 12 trienoyl CoA  (cytosol)

21. 3 hydroxyacyl CoA dehydratase  3 hydroxy  7Z 10Z  hexadec dienyl CoA (ECOAH35)
   3-hydroxy-(7Z,10Z)-hexadecadienoyl-CoA <=> H2O + Trans cis cis hexadeca 2 7 10 trienoyl CoA  (cytosol)
   Genes: JKJOLH_02374

22. Acyl CoA dehydrogenase  cis cis hexadec 7 10 dienoyl CoA (ACOAD32f)
   FAD + Cis cis hexadec 7 10 dienoyl CoA <=> FADH2 + Trans cis cis hexadeca 2 7 10 trienoyl CoA  (cytosol)

23. 3 hydroxyacyl CoA dehydratase  3 hydroxy  5Z 8Z  tetradec dienyl CoA (ECOAH36)
   S 3 hydroxy 5Z 8Z tetradecedienyl CoA <=> H2O + Trans cis cis tetradec 2 5 8 trienoyl CoA  (cytosol)
   Genes: JKJOLH_02374

24. Acyl CoA dehydrogenase  cis cis tetradec 5 8 dienoyl CoA (ACOAD33f)
   FAD + Cis cis tetradec 5 8 dienoyl CoA <=> FADH2 + Trans cis cis tetradec 2 5 8 trienoyl CoA  (cytosol)

25. 3 hydroxyacyl CoA dehydratase  3 hydroxy  6Z  dodedecenyl CoA (ECOAH37)
   S 3 hydroxy 6Z dodedecenyl CoA <=> Trans cis dodedec 2 6 dienoyl CoA + H2O  (cytosol)
   Genes: JKJOLH_02374

26. 3 hydroxyacyl CoA dehydratase  3 hydroxy  4Z  decenyl CoA (ECOAH38)
   3 Hydroxy 4Z decenoyl CoA <=> 2 trans 4 cis decadienoyl CoA + H2O  (cytosol)
   Genes: JKJOLH_02374

27. Acyl CoA dehydrogenase  4 cis decenoyl CoA (ACOAD34f)
   FAD + 4 cis decenoyl CoA <=> FADH2 + 2 trans 4 cis decadienoyl CoA  (cytosol)

28. Fatty acid CoA ligase  octadecenoate transport via vectoral Co A coupling (FACOAL181d11tpp)
   ATP [cytosol] + CoA [cytosol] + H+ [periplasm] + Vaccenic acid [periplasm] => AMP [cytosol] + H+ [cytosol] + Diphosphate [cytosol] + Vaccenyl coenzyme A [cytosol]
   Genes: JKJOLH_04353

29. Palmitoyl Coenzyme A Hydrolase (HMR_0260)
   H2O + Vaccenyl coenzyme A => CoA + H+ + Vaccenic acid  (cytosol)
   Genes: JKJOLH_01579

30. Fatty acid CoA ligase  petroselenic acid transport via vectoral Co A coupling (FACOAL181d6t2pp)
   ATP [cytosol] + CoA [cytosol] + H+ [periplasm] + Petroselaidic acid [periplasm] => AMP [cytosol] + H+ [cytosol] + Diphosphate [cytosol] + Petroselenic coenzyme A [cytosol]
   Genes: JKJOLH_04353

31. Fatty acid CoA ligase  linoleic acid transport via vectoral Co A coupling (FACOAL182t2pp)
   ATP [cytosol] + CoA [cytosol] + H+ [periplasm] + Linoleic acid (all cis C18:2) n-6 [periplasm] => AMP [cytosol] + H+ [cytosol] + Linoleic coenzyme A [cytosol] + Diphosphate [cytosol]
   Genes: JKJOLH_04353

32. Linoleoyl-CoA hydrolase (18:2(9Z,12Z)) (FACOAE1829Z12Z), EC 3.1.2.2
   H2O + Linoleic coenzyme A => CoA + H+ + Linoleic acid (all cis C18:2) n-6  (cytosol)
   Genes: JKJOLH_01579
   Rhea 40143, 40144; KEGG R08177; MetaNetX MNXR99136

33. Fatty acid  CoA ligase  heptanoate transport via vectoral Co A coupling (FACOAL70t2pp)
   ATP [cytosol] + CoA [cytosol] + H+ [periplasm] + Heptanoate [periplasm] => AMP [cytosol] + H+ [cytosol] + Heptanoyl-COA [cytosol] + Diphosphate [cytosol]
   Genes: JKJOLH_04353

34. Acyl CoA dehydrogenase  heptanoyl CoA (ACOAD10f)
   FAD + Heptanoyl-COA <=> FADH2 + Hep 2 enoyl CoA  (cytosol)

35. 3 hydroxyacyl CoA dehydratase  3 hydroxyheptanoyl CoA (ECOAH14)
   H2O + Hep 2 enoyl CoA <=> 3 Hydroxyheptanoyl CoA  (cytosol)
   Genes: JKJOLH_02374

36. 3 hydroxyacyl CoA dehydrogenase   3 oxoheptaryl CoA (HACD10i)
   3 Hydroxyheptanoyl CoA + NAD+ => 3 oxoheptanoyl CoA + H+ + NADH  (cytosol)
   Genes: JKJOLH_04356

37. Acetyl CoA C acyltransferase  3 oxoheptaryl CoA (KAT10)
   3 oxoheptanoyl CoA + CoA => Acetyl-CoA + Pentanoyl-CoA  (cytosol)
   Genes: JKJOLH_02240

38. Fatty acid synthase  n C80   lumped reaction (FAS80_L), EC 2.3.1.85
   Acetyl-CoA + 8 H+ + 3 Malonyl CoA + 6 NADPH => 3 CO2 + 4 CoA + 2 H2O + 6 NADP+ + Octanoate (n-C8:0)  (cytosol)
   Genes: JKJOLH_02761
   MetaNetX MNXR99416

39. Fatty acid synthase  n C100 (FAS100), EC 2.3.1.85
   3 H+ + Malonyl CoA + 2 NADPH + Octanoate (n-C8:0) => CO2 + CoA + Decanoate (n-C10:0) + H2O + 2 NADP+  (cytosol)
   Genes: JKJOLH_02761
   MetaNetX MNXR99382

40. Fatty acid synthase  n C120 (FAS120), EC 2.3.1.85
   Decanoate (n-C10:0) + 3 H+ + Malonyl CoA + 2 NADPH => CO2 + CoA + Dodecanoate (n-C12:0) + H2O + 2 NADP+  (cytosol)
   Genes: JKJOLH_02761
   MetaNetX MNXR99386

41. Fatty acid synthase  n C140 (FAS140), EC 2.3.1.85
   Dodecanoate (n-C12:0) + 3 H+ + Malonyl CoA + 2 NADPH => CO2 + CoA + H2O + 2 NADP+ + Tetradecanoate (n-C14:0)  (cytosol)
   Genes: JKJOLH_02761
   MetaNetX MNXR99390

42. Fatty acid oxidation (tetradecanoate) (FAO1)
   ATP + 7 CoA + 6 FAD + 6 H2O + 6 NAD+ + Tetradecanoate (n-C14:0) => 7 Acetyl-CoA + AMP + 6 FADH2 + 6 H+ + 6 NADH + Diphosphate  (cytosol)
   Genes: JKJOLH_04356
   MetaNetX MNXR99245

43. Fatty acid synthase  n C160 (FAS160), EC 2.3.1.85
   3 H+ + Malonyl CoA + 2 NADPH + Tetradecanoate (n-C14:0) => CO2 + CoA + H2O + Hexadecanoate (n-C16:0) + 2 NADP+  (cytosol)
   Genes: JKJOLH_02761
   MetaNetX MNXR99396

44. Fatty acid oxidation (n-C16:0) (FAO2)
   ATP + 8 CoA + 7 FAD + 7 H2O + Hexadecanoate (n-C16:0) + 7 NAD+ => 8 Acetyl-CoA + AMP + 7 FADH2 + 7 H+ + 7 NADH + Diphosphate  (cytosol)
   Genes: JKJOLH_04356
   MetaNetX MNXR99257

45. Fatty acid synthase  n C180 (FAS180), EC 2.3.1.85
   3 H+ + Hexadecanoate (n-C16:0) + Malonyl CoA + 2 NADPH => CO2 + CoA + H2O + 2 NADP+ + Octadecanoate (n-C18:0)  (cytosol)
   Genes: JKJOLH_02761
   MetaNetX MNXR99402

46. Fatty acid oxidation (octadecanoate) (FAO3)
   ATP + 9 CoA + 8 FAD + 8 H2O + 8 NAD+ + Octadecanoate (n-C18:0) => 9 Acetyl-CoA + AMP + 8 FADH2 + 8 H+ + 8 NADH + Diphosphate  (cytosol)
   Genes: JKJOLH_04356
   MetaNetX MNXR99259

47. FAS200
   3 H+ + Malonyl CoA + 2 NADPH + Octadecanoate (n-C18:0) => Arachidic acid + CO2 + CoA + H2O + 2 NADP+  (cytosol)
   Genes: JKJOLH_02761
   MetaNetX MNXR99409

48. Fatty acid synthase  n C181 (FAS181)
   4 H+ + Hexadecanoate (n-C16:0) + Malonyl CoA + 3 NADPH + O2 => CO2 + CoA + 3 H2O + 3 NADP+ + Octadecenoate (n-C18:1)  (cytosol)
   Genes: JKJOLH_02761
   MetaNetX MNXR99406

49. FAO10
   ATP + 9 CoA + 7 FAD + 8 H2O + 8 NAD+ + Octadecenoate (n-C18:1) => 9 Acetyl-CoA + AMP + 7 FADH2 + 8 H+ + 8 NADH + Diphosphate  (cytosol)
   Genes: JKJOLH_04356
   MetaNetX MNXR99246

50. Fatty acid synthase  n C161 (FAS161)
   4 H+ + Malonyl CoA + 3 NADPH + O2 + Tetradecanoate (n-C14:0) => CO2 + CoA + 3 H2O + Hexadecenoate (n-C16:1) + 3 NADP+  (cytosol)
   Genes: JKJOLH_02761
   MetaNetX MNXR99400

51. FAO11
   ATP + 8 CoA + 6 FAD + 7 H2O + Hexadecenoate (n-C16:1) + 7 NAD+ => 8 Acetyl-CoA + AMP + 6 FADH2 + 7 H+ + 7 NADH + Diphosphate  (cytosol)
   Genes: JKJOLH_04356
   MetaNetX MNXR99247

52. Fatty acid CoA thioesterase  pentanoate (FACOAE50)
   H2O + Pentanoyl-CoA => CoA + H+ + Pentanoate  (cytosol)
   Genes: JKJOLH_01579

53. Fatty acid  CoA ligase  pentanoate (FACOAL50i)
   ATP + CoA + Pentanoate => AMP + Diphosphate + Pentanoyl-CoA  (cytosol)

54. Fatty acid CoA thioesterase  heptanoate (FACOAE70)
   H2O + Heptanoyl-COA => CoA + H+ + Heptanoate  (cytosol)
   Genes: JKJOLH_01579

55. Acyl-CoA synthetase (7:0) (FACOAL_70_c)
   ATP + CoA + Heptanoate => AMP + Heptanoyl-COA + Diphosphate  (cytosol)

56. Fatty acid  CoA ligase  nonanoic acid transport via vectoral Co A coupling (FACOAL90t2pp)
   ATP [cytosol] + CoA [cytosol] + H+ [periplasm] + Nonanoate [periplasm] => AMP [cytosol] + H+ [cytosol] + Nonanoyl CoA [cytosol] + Diphosphate [cytosol]
   Genes: JKJOLH_04353

57. Acyl CoA dehydrogenase  nonanoyl CoA (ACOAD11f)
   FAD + Nonanoyl CoA <=> FADH2 + Nona 2 enoyl CoA  (cytosol)

58. 3 hydroxyacyl CoA dehydratase  3 hydroxynonanoyl CoA (ECOAH15)
   H2O + Nona 2 enoyl CoA <=> 3 Hydroxynonanoyl CoA  (cytosol)
   Genes: JKJOLH_02374

59. 3 hydroxyacyl CoA dehydrogenase  3 oxononaryl CoA (HACD11i)
   3 Hydroxynonanoyl CoA + NAD+ => 3 Oxononanoyl CoA + H+ + NADH  (cytosol)
   Genes: JKJOLH_04356

60. Acetyl CoA C acyltransferase  3 oxononaryl CoA (KAT11)
   3 Oxononanoyl CoA + CoA => Acetyl-CoA + Heptanoyl-COA  (cytosol)
   Genes: JKJOLH_02240

61. Fatty acid CoA thioesterase  nonanoate (FACOAE90)
   H2O + Nonanoyl CoA => CoA + H+ + Nonanoate  (cytosol)
   Genes: JKJOLH_01579

62. Fatty acid  CoA ligase  nonanoic acid (FACOAL90i)
   ATP + CoA + Nonanoate => AMP + Nonanoyl CoA + Diphosphate  (cytosol)

63. Fatty acid  CoA ligase  Phenyl decanoate transport via vectoral Co A coupling (FACOALP100t2pp)
   ATP [cytosol] + CoA [cytosol] + H+ [periplasm] + 10 Phenyldecanoic acid [periplasm] => AMP [cytosol] + H+ [cytosol] + Phenyl Decanoyl CoA Phe C100CoA [cytosol] + Diphosphate [cytosol]
   Genes: JKJOLH_04353

64. Acyl CoA dehydrogenase  Phenyldecanoyl CoA (ACOAD12f)
   FAD + Phenyl Decanoyl CoA Phe C100CoA <=> FADH2 + Phenyl deca 2 enoyl CoA  (cytosol)
   Genes: JKJOLH_01901

65. 3 hydroxyacyl CoA dehydratase  3 hydroxyphenyldecanoyl CoA (ECOAH16)
   H2O + Phenyl deca 2 enoyl CoA <=> 3 Hydroxyphenyldecanoyl CoA  (cytosol)
   Genes: JKJOLH_02374

66. 3 hydroxyacyl CoA dehydrogenase  3 oxophenydecanoyl CoA (HACD12i)
   3 Hydroxyphenyldecanoyl CoA + NAD+ => 3 Oxophenyldecanoyl CoA + H+ + NADH  (cytosol)

67. Fatty acid  CoA ligase  Phenyl pentanoate transport via vectoral Co A coupling (FACOALP50t2pp)
   ATP [cytosol] + CoA [cytosol] + H+ [periplasm] + 5 phenylvaleric acid [periplasm] => AMP [cytosol] + H+ [cytosol] + Diphosphate [cytosol] + Phenyl Pentanoyl CoA Phe C50CoA [cytosol]
   Genes: JKJOLH_04353

68. Acyl CoA dehydrogenase  Phenylpentanoyl CoA (ACOAD17f)
   FAD + Phenyl Pentanoyl CoA Phe C50CoA <=> FADH2 + Phenyl pent 2 enoyl CoA  (cytosol)
   Genes: JKJOLH_01901

69. 3 hydroxyacyl CoA dehydratase  3 hydroxyphenylpentanoyl CoA (ECOAH21)
   H2O + Phenyl pent 2 enoyl CoA <=> 3 Hydroxyphenylpentanoyl CoA  (cytosol)
   Genes: JKJOLH_02374

70. 3 hydroxyacyl CoA dehydrogenase  3 oxophenypentanoyl CoA (HACD17i)
   3 Hydroxyphenylpentanoyl CoA + NAD+ => 3 Oxophenylpentanoyl CoA + H+ + NADH  (cytosol)

71. Acetyl CoA C acyltransferase  3 oxophenylpentaoyl CoA (KAT17)
   3 Oxophenylpentanoyl CoA + CoA => Acetyl-CoA + 3 Phenyl propionyl CoA Phe C30 CoA  (cytosol)

72. Acyl CoA dehydrogenase  Phenylpropionyl CoA (ACOAD19f)
   FAD + 3 Phenyl propionyl CoA Phe C30 CoA <=> FADH2 + Cinnamoyl CoA  (cytosol)
   Genes: JKJOLH_01901

73. Cinnamoyl CoA Hydrolase (CINNMCOAH)
   Cinnamoyl CoA + H2O => Trans-Cinnamate + CoA + H+  (cytosol)

74. Fatty acid  CoA ligase  Phenyl hexanoate transport via vectoral Co A coupling (FACOALP60t2pp)
   ATP [cytosol] + CoA [cytosol] + H+ [periplasm] + 6 Phenylhexanoic acid [periplasm] => AMP [cytosol] + H+ [cytosol] + Phenyl Hexanoyl CoA Phe C160CoA [cytosol] + Diphosphate [cytosol]
   Genes: JKJOLH_04353

75. Acyl CoA dehydrogenase  Phenylhexanoyl CoA (ACOAD16f)
   FAD + Phenyl Hexanoyl CoA Phe C160CoA <=> FADH2 + Phenyl hexa 2 enoyl CoA  (cytosol)
   Genes: JKJOLH_01901

76. 3 hydroxyacyl CoA dehydratase  3 hydroxyphenylhexanoyl CoA (ECOAH20)
   H2O + Phenyl hexa 2 enoyl CoA <=> 3 Hydroxyphenylhexanoyl CoA  (cytosol)
   Genes: JKJOLH_02374

77. 3 hydroxyacyl CoA dehydrogenase  3 oxophenyhexanoyl CoA (HACD16i)
   3 Hydroxyphenylhexanoyl CoA + NAD+ => 3 Oxophenylhexanoyl CoA + H+ + NADH  (cytosol)

78. Acetyl CoA C acyltransferase  3 oxophenylhexanoyl CoA (KAT16)
   3 Oxophenylhexanoyl CoA + CoA => Acetyl-CoA + 4 Phenyl butyryl CoA Phe C4CoA  (cytosol)

79. Acyl CoA dehydrogenase  Phenylbutyryl CoA (ACOAD18f)
   FAD + 4 Phenyl butyryl CoA Phe C4CoA <=> FADH2 + 4 Phenyl but 2 enoyl CoA  (cytosol)
   Genes: JKJOLH_01901

80. 3 hydroxyacyl CoA dehydratase  3 hydroxyphenylbutyryl CoA (ECOAH22)
   H2O + 4 Phenyl but 2 enoyl CoA <=> 3 Hydroxyphenylbutanoyl CoA  (cytosol)
   Genes: JKJOLH_02374

81. 3 hydroxyacyl CoA dehydrogenase  3 oxophenybutyryl CoA (HACD18i)
   3 Hydroxyphenylbutanoyl CoA + NAD+ => 3 Oxophenylbutanoyl CoA + H+ + NADH  (cytosol)

82. Acetyl CoA C acyltransferase  3 oxophenylbutyryl CoA (KAT18)
   3 Oxophenylbutanoyl CoA + CoA => Acetyl-CoA + Phenylacetyl-CoA  (cytosol)

83. Fatty acid  CoA ligase  Phenyl heptanoate transport via vectoral Co A coupling (FACOALP70t2pp)
   ATP [cytosol] + CoA [cytosol] + H+ [periplasm] + 7 Phenylheptanoic acid [periplasm] => AMP [cytosol] + H+ [cytosol] + Phenyl Heptanoyl CoA Phe C70CoA [cytosol] + Diphosphate [cytosol]
   Genes: JKJOLH_04353

84. Acyl CoA dehydrogenase  Phenylheptanoyl CoA (ACOAD15f)
   FAD + Phenyl Heptanoyl CoA Phe C70CoA <=> FADH2 + Phenyl hepta 2 enoyl CoA  (cytosol)
   Genes: JKJOLH_01901

85. 3 hydroxyacyl CoA dehydratase  3 hydroxyphenylheptanoyl CoA (ECOAH19)
   H2O + Phenyl hepta 2 enoyl CoA <=> 3 Hydroxyphenylheptanoyl CoA  (cytosol)
   Genes: JKJOLH_02374

86. 3 hydroxyacyl CoA dehydrogenase  3 oxophenyheptanoyl CoA (HACD15i)
   3 Hydroxyphenylheptanoyl CoA + NAD+ => 3 Oxophenylheptanoyl CoA + H+ + NADH  (cytosol)

87. Fatty acid  CoA ligase  Phenyl octanoate transport via vectoral Co A coupling (FACOALP80t2pp)
   ATP [cytosol] + CoA [cytosol] + H+ [periplasm] + 8 Phenyloctanoic acid [periplasm] => AMP [cytosol] + H+ [cytosol] + Phenyl Octanoyl CoA Phe C80CoA [cytosol] + Diphosphate [cytosol]
   Genes: JKJOLH_04353

88. Acyl CoA dehydrogenase  Phenyloctanoyl CoA (ACOAD14f)
   FAD + Phenyl Octanoyl CoA Phe C80CoA <=> FADH2 + Phenyl octa 2 enoyl CoA  (cytosol)
   Genes: JKJOLH_01901

89. 3 hydroxyacyl CoA dehydratase  3 hydroxyphenyloctanoyl CoA (ECOAH18)
   H2O + Phenyl octa 2 enoyl CoA <=> 3 Hydroxyphenyloctanoyl CoA  (cytosol)
   Genes: JKJOLH_02374

90. 3 hydroxyacyl CoA dehydrogenase  3 oxophenyoctanoyl CoA (HACD14i)
   3 Hydroxyphenyloctanoyl CoA + NAD+ => 3 Oxophenyloctanoyl CoA + H+ + NADH  (cytosol)

91. Fatty acid  CoA ligase  Phenyl nonanoate transport via vectoral Co A coupling (FACOALP90t2pp)
   ATP [cytosol] + CoA [cytosol] + H+ [periplasm] + 9 Phenylnonanoic acid [periplasm] => AMP [cytosol] + H+ [cytosol] + Phenyl nonanoyl CoA Phe C90CoA [cytosol] + Diphosphate [cytosol]
   Genes: JKJOLH_04353

92. Acyl CoA dehydrogenase  Phenylnonanoyl CoA (ACOAD13f)
   FAD + Phenyl nonanoyl CoA Phe C90CoA <=> FADH2 + Phenyl nona 2 enoyl CoA  (cytosol)
   Genes: JKJOLH_01901

93. 3 hydroxyacyl CoA dehydratase  3 hydroxyphenylnonanoyl CoA (ECOAH17)
   H2O + Phenyl nona 2 enoyl CoA <=> 3 Hydroxyphenylnonanoyl CoA  (cytosol)
   Genes: JKJOLH_02374

94. 3 hydroxyacyl CoA dehydrogenase  3 oxophenynonanoyl CoA (HACD13i)
   3 Hydroxyphenylnonanoyl CoA + NAD+ => 3 Oxophenylnonanoyl CoA + H+ + NADH  (cytosol)

95. Fatty acid  CoA ligase  6 acetylthiohexanoate transport via vectoral Co A coupling (FACOALT60t2pp)
   6 acetylthiohexanoic acid [periplasm] + ATP [cytosol] + CoA [cytosol] + H+ [periplasm] => 6 Acetylthiohexanoyl CoA [cytosol] + AMP [cytosol] + H+ [cytosol] + Diphosphate [cytosol]
   Genes: JKJOLH_04353

96. Acyl CoA dehydrogenase  6 acetylthiohexanoyl CoA (ACOAD20f)
   FAD + 6 Acetylthiohexanoyl CoA <=> FADH2 + 6 acetylthiohex 2 enoyl CoA  (cytosol)

97. 3 hydroxyacyl CoA dehydratase  3 hydroxy 6 acetylthiohexanoyl CoA (ECOAH23)
   6 acetylthiohex 2 enoyl CoA + H2O <=> 3 Hydroxy 6 acetylthiohexanoyl CoA  (cytosol)
   Genes: JKJOLH_02374

98. 3 hydroxyacyl CoA dehydrogenase  3 oxo 6acetylthiohexanoyl CoA (HACD19i)
   3 Hydroxy 6 acetylthiohexanoyl CoA + NAD+ => 3 Oxo 6 acetylthiohexanoyl CoA + H+ + NADH  (cytosol)
   Genes: JKJOLH_04356

99. Acetyl CoA C acyltransferase  3 oxo 6 acetylthiohexanoyl CoA (KAT19)
   3 Oxo 6 acetylthiohexanoyl CoA + CoA => 4 Acetylthiobutanoyl CoA + Acetyl-CoA  (cytosol)
   Genes: JKJOLH_02240

100. Acyl CoA dehydrogenase  4 acetylthiobutanoyl CoA (ACOAD21f)
   FAD + 4 Acetylthiobutanoyl CoA <=> FADH2 + 4 acetylthiobut 2 enoyl CoA  (cytosol)

101. 3 hydroxyacyl CoA dehydratase  3 hydroxy 4 acetylthiobutanoyl CoA (ECOAH24)
   4 acetylthiobut 2 enoyl CoA + H2O <=> 3 Hydroxy 4 acetylthiobutanyl CoA  (cytosol)
   Genes: JKJOLH_02374

102. 3 hydroxyacyl CoA dehydrogenase  3 oxo  11Z  octadecenyl CoA (HACD20i)
   3 hydroxy 11Z octadecenyl CoA + NAD+ => 3 oxo 11Z octadecenyl CoA + H+ + NADH  (cytosol)
   Genes: JKJOLH_04356

103. Acetyl CoA C acyltransferase  cis hexadec 9 enoyl CoA (KAT20)
   3 oxo 11Z octadecenyl CoA + CoA => Acetyl-CoA + Hexadecenoyl-CoA (n-C16:1CoA)  (cytosol)
   Genes: JKJOLH_02240

104. 3 hydroxyacyl CoA dehydrogenase  3 oxo  9Z  hexadecenyl CoA (HACD21i)
   S 3 hydroxy 9Z hexadecenyl CoA + NAD+ => 3 oxo 9Z hexadecenyl CoA + H+ + NADH  (cytosol)
   Genes: JKJOLH_04356

105. Acetyl CoA C acyltransferase  cis tetradec 7 enoyl CoA (KAT21)
   3 oxo 9Z hexadecenyl CoA + CoA => Acetyl-CoA + Tetradecenoyl-CoA (n-C14:1CoA)  (cytosol)
   Genes: JKJOLH_02240

106. 3 hydroxyacyl CoA dehydrogenase  3 oxo  7Z  tetradecenyl CoA (HACD22i)
   S 3 hydroxy 7Z tetradecenyl CoA + NAD+ => 3 oxo 7Z tetradecenyl CoA + H+ + NADH  (cytosol)
   Genes: JKJOLH_04356

107. Acetyl CoA C acyltransferase  cis dodedec 5 enoyl CoA  C121d5 (KAT22)
   3 oxo 7Z tetradecenyl CoA + CoA => Acetyl-CoA + Cis dodedec 5 enoyl CoA  (cytosol)
   Genes: JKJOLH_02240

108. 3 hydroxyacyl CoA dehydrogenase  3 oxo  5Z  dodedecenyl CoA (HACD23i)
   S 3 hydroxy 5Z dodedecenyl CoA + NAD+ => 3 oxo 5Z dodedecenyl CoA + H+ + NADH  (cytosol)
   Genes: JKJOLH_04356

109. Acetyl CoA C acyltransferase  cis dec 3 enoyl CoA  C101d3 (KAT23)
   CoA + 3 oxo 5Z dodedecenyl CoA => Acetyl-CoA + 1-decanoyl-CoA  (cytosol)
   Genes: JKJOLH_02240

110. Decenyl coa cis trans isomerization  cis dec 3 enoyl CoA (23CTI1)
   1-decanoyl-CoA => Trans-Dec-2-enoyl-CoA  (cytosol)

111. 3 hydroxyacyl CoA dehydrogenase  3 oxo  9Z  octadecenyl CoA (HACD24i)
   S 3 hydroxy 9Z octadecenyl CoA + NAD+ => 3 oxo 9Z octadecenyl CoA + H+ + NADH  (cytosol)
   Genes: JKJOLH_04356

112. Acetyl CoA C acyltransferase  cis hexadec 7 enoyl CoA (KAT24)
   3 oxo 9Z octadecenyl CoA + CoA => Acetyl-CoA + Cis hexadec 7 enoyl CoA  (cytosol)
   Genes: JKJOLH_02240

113. 3 hydroxyacyl CoA dehydrogenase  3 oxo  7Z  hexadecenyl CoA (HACD25i)
   S 3 hydroxy 7Z hexadecenyl CoA + NAD+ => 3 oxo 7Z hexadecenyl CoA + H+ + NADH  (cytosol)
   Genes: JKJOLH_04356

114. Acetyl CoA C acyltransferase  cis tetradec 5 enoyl CoA (KAT25)
   3 oxo 7Z hexadecenyl CoA + CoA => Acetyl-CoA + Cis tetradec 5 enoyl CoATetradecenoyl CoA n C141d5CoA  (cytosol)
   Genes: JKJOLH_02240

115. 3 hydroxyacyl CoA dehydrogenase  3 oxo  5Z  tetradecenyl CoA (HACD26i)
   3-hydroxy-(5Z)-dodecenoyl-CoA + NAD+ => 3 oxo 5Z tetradecenyl CoA + H+ + NADH  (cytosol)
   Genes: JKJOLH_04356

116. Acetyl CoA C acyltransferase  cis dodedec 3 enoyl CoA  C121d3 (KAT26)
   3 oxo 5Z tetradecenyl CoA + CoA => Acetyl-CoA + Cis dodedec 3 enoyl CoAdodedecenoyl CoA n C121d3CoA  (cytosol)
   Genes: JKJOLH_02240

117. Dodecenyl coa cis trans isomerization  cis dodec 3 enoyl CoA (23CTI2)
   Cis dodedec 3 enoyl CoAdodedecenoyl CoA n C121d3CoA => Trans-Dodec-2-enoyl-CoA  (cytosol)

118. 3 hydroxyacyl CoA dehydrogenase  3 oxo  6Z  octadecenyl CoA (HACD27i)
   S 3 hydroxy 6Z octadecenyl CoA + NAD+ => 3 oxo 6Z octadecenyl CoA + H+ + NADH  (cytosol)
   Genes: JKJOLH_04356

119. Acetyl CoA C acyltransferase  cis hexadec 4 enoyl CoA (KAT27)
   3 oxo 6Z octadecenyl CoA + CoA => Acetyl-CoA + Cis hexadec 4 enoyl CoA  (cytosol)
   Genes: JKJOLH_02240

120. 3 hydroxyacyl CoA dehydrogenase  3 oxo  4Z  hexadecenyl CoA (HACD28i)
   S 3 hydroxy 4Z hexadecenyl CoA + NAD+ => 3 oxo 4Z hexadecenyl CoA + H+ + NADH  (cytosol)
   Genes: JKJOLH_04356

121. Acetyl CoA C acyltransferase  cis tetradec 2 enoyl CoA (KAT28)
   3 oxo 4Z hexadecenyl CoA + CoA => Acetyl-CoA + Cis tetradec 2 enoyl CoATetradecenoyl CoA n C141 2Z CoA  (cytosol)
   Genes: JKJOLH_02240

122. Cis trans enoyl CoA isomerase  cis tetradec 2 enoyl CoA (CTI1)
   Cis tetradec 2 enoyl CoATetradecenoyl CoA n C141 2Z CoA <=> Trans-Tetradec-2-enoyl-CoA  (cytosol)

123. 3 hydroxyacyl CoA dehydrogenase  3 oxo  9Z 12Z  octadec dienyl CoA (HACD29i)
   S 3 hydroxy 9Z 12Z octadecedienyl CoA + NAD+ => 3 oxo 9Z 12Z octadec dienyl CoA + H+ + NADH  (cytosol)
   Genes: JKJOLH_04356

124. Acetyl CoA C acyltransferase  cis cis hexadec 7 10 dienoyl CoA (KAT29)
   3 oxo 9Z 12Z octadec dienyl CoA + CoA => Acetyl-CoA + Cis cis hexadec 7 10 dienoyl CoA  (cytosol)
   Genes: JKJOLH_02240

125. 3 hydroxyacyl CoA dehydrogenase  3 oxo  7Z 10Z  hexadec dienyl CoA (HACD30i)
   3-hydroxy-(7Z,10Z)-hexadecadienoyl-CoA + NAD+ => 3-oxo-(7Z,10Z)-hexadecadienoyl-CoA + H+ + NADH  (cytosol)
   Genes: JKJOLH_04356

126. Acetyl CoA C acyltransferase  cis cis tetradec 5 8 dienoyl CoA (KAT30)
   3-oxo-(7Z,10Z)-hexadecadienoyl-CoA + CoA => Acetyl-CoA + Cis cis tetradec 5 8 dienoyl CoA  (cytosol)
   Genes: JKJOLH_02240

127. 3 hydroxyacyl CoA dehydrogenase  3 oxo  5Z 8Z  tetradec dienyl CoA (HACD31i)
   S 3 hydroxy 5Z 8Z tetradecedienyl CoA + NAD+ => 3 oxo 5Z 8Z tetradec dienyl CoA + H+ + NADH  (cytosol)
   Genes: JKJOLH_04356

128. Acetyl CoA C acyltransferase  cis cis dodedec 3 6 dienoyl CoA (KAT31)
   3 oxo 5Z 8Z tetradec dienyl CoA + CoA => Acetyl-CoA + Cis cis dodedec 3 6 dienoyl CoA  (cytosol)
   Genes: JKJOLH_02240

129. Cis trans isomerization  cis trans isomerization  3Z 6Z dodec dienoyl CoA (23CTI3)
   Cis cis dodedec 3 6 dienoyl CoA => Trans cis dodedec 2 6 dienoyl CoA  (cytosol)

130. 3 hydroxyacyl CoA dehydrogenase  3 oxo  6Z  dodedecenyl CoA (HACD32i)
   S 3 hydroxy 6Z dodedecenyl CoA + NAD+ => 3 oxo 6Z dodedecenyl CoA + H+ + NADH  (cytosol)
   Genes: JKJOLH_04356

131. Acetyl CoA C acyltransferase  4 cis decenoyl CoA (KAT32)
   3 oxo 6Z dodedecenyl CoA + CoA => Acetyl-CoA + 4 cis decenoyl CoA  (cytosol)
   Genes: JKJOLH_02240

132. 3 hydroxyacyl CoA dehydrogenase  3 oxo  4Z  decenyl CoA (HACD33i)
   3 Hydroxy 4Z decenoyl CoA + NAD+ => 3 oxo 4Z decenoyl CoA + H+ + NADH  (cytosol)
   Genes: JKJOLH_04356

133. Malonyl-CoA Decarboxylase cytoplasmic (MCD), EC 4.1.1.9
   H+ + Malonyl CoA => Acetyl-CoA + CO2  (cytosol)
   Genes: JKJOLH_02045
   Rhea 18781, 18782; KEGG R00233; MetaNetX MNXR101412

134. PHDCATA
   Acyl carrier protein + Phenol palmitic coenzyme A <=> CoA + Phenol palmitic acid ACP  (cytosol)
   MetaNetX MNXR102619

Genes: JKJOLH_01901, JKJOLH_02374, JKJOLH_01579, JKJOLH_04353, JKJOLH_04356, JKJOLH_02761, JKJOLH_02240, JKJOLH_02045